Transport, Outer Membrane Porin in an organism or community that the file does not name
Subsystem of CP012830 (sDiegoMart/coralme), a genome-scale metabolic model of an organism or community that the file does not name. It holds 115 reactions and 7 genes.
The model file names no subsystems; reactions are grouped by the subsystem or pathway that their identifiers have in BiGG, VMH, KEGG or MetaCyc, so a group may be only a fragment of its pathway.

reaction | equation | compartment | EC | gene rule | PMID
ABUTtex: 4-aminobutyrate transport via diffusion (extracellular to periplasm) | 4-Aminobutanoate [extracellular space] ⇌ 4-Aminobutanoate [periplasm] | several | - | - | -
ACONCtex: Cisaconitat transport via diffusion extracellular to periplasm | Cis-Aconitate [extracellular space] ⇌ Cis-Aconitate [periplasm] | several | - | G_PA14_54520 [AO353_17585] | -
ACtex: Acetate transport via diffusion (extracellular to periplasm) | Acetate [extracellular space] ⇌ Acetate [periplasm] | several | - | - | -
ADEtex: Adenine transport via diffusion (extracellular to periplasm) | Adenine [extracellular space] ⇌ Adenine [periplasm] | several | - | - | -
AKGtex: Alpha-ketoglutarate transport via diffusion (extracellular to periplasm) | 2-Oxoglutarate [extracellular space] ⇌ 2-Oxoglutarate [periplasm] | several | - | - | -
ALAtex: L-alanine transport via diffusion (extracellular to periplasm) | L-Alanine [extracellular space] ⇌ L-Alanine [periplasm] | several | - | - | -
ALLTNtex: Allantoin transport via diffusion (extracellular to periplasm) | Allantoin [extracellular space] ⇌ Allantoin [periplasm] | several | - | - | -
ARBtex: L-arabinose transport via diffusion (extracellular to periplasm) | L-Arabinose [extracellular space] ⇌ L-Arabinose [periplasm] | several | - | - | -
ARGtex: L-arginine transport via diffusion (extracellular to periplasm) | L-Arginine [extracellular space] ⇌ L-Arginine [periplasm] | several | 3.4.21.- | G_PA14_51880 [AO353_03630] | -
ASPtex: L-aspartate transport via diffusion (extracellular to periplasm) | L-Aspartate [extracellular space] ⇌ L-Aspartate [periplasm] | several | - | - | -
CA2tex: Calcium (Ca+2) transport via diffusion (extracellular to periplasm) | Calcium [extracellular space] ⇌ Calcium [periplasm] | several | 3.6.3.8 | - | -
CD2tex: Cadmium (Cd+2) transport via diffusion (extracellular to periplasm) | Cadmium [extracellular space] ⇌ Cadmium [periplasm] | several | - | - | -
CITtex: Citrate transport via diffusion (extracellular to periplasm) | Citrate [extracellular space] ⇌ Citrate [periplasm] | several | - | G_PA14_54520 [AO353_17585] | -
CLtex: Chloride (Cl-1) transport via diffusion (extracellular to periplasm) | Chloride [extracellular space] ⇌ Chloride [periplasm] | several | - | - | -
CMtex: Chloramphenicol transport via diffusion (extracellular to periplasm) | Chloramphenicol [extracellular space] ⇌ Chloramphenicol [periplasm] | several | - | - | -
CO2tex: CO2 transport via diffusion (extracellular to periplasm) | CO2 [extracellular space] ⇌ CO2 [periplasm] | several | - | G_PA_s0001 [PA_s0001] | -
COBALT2tex: Cobalt (Co+2) transport via diffusion (extracellular to periplasm) | Co2+ [extracellular space] ⇌ Co2+ [periplasm] | several | - | - | -
CRNtex: L-carnitine transport via diffusion (extracellular to periplasm) | L-Carnitine [extracellular space] ⇌ L-Carnitine [periplasm] | several | - | - | -
CSNtex: Cytosine transport via diffusion (extracellular to periplasm) | Cytosine [extracellular space] ⇌ Cytosine [periplasm] | several | - | - | -
CU2tex: Copper (Cu+2) transport via diffusion (extracellular to periplasm) | Cu2+ [extracellular space] ⇌ Cu2+ [periplasm] | several | - | - | -
CUtex: Copper (Cu+1) transport via diffusion (extracellular to periplasm) | Cu+ [extracellular space] ⇌ Cu+ [periplasm] | several | - | - | -
D_LACtex: D-lactate transport via diffusion (extracellular to periplasm) | D-Lactate [extracellular space] ⇌ D-Lactate [periplasm] | several | - | - | -
ETHAtex: Ethanolamine transport via diffusion (extracellular) | Ethanolamine [extracellular space] ⇌ Ethanolamine [periplasm] | several | - | - | -
ETOHtex: Ethanol transport via diffusion (extracellular to periplasm) | Ethanol [extracellular space] ⇌ Ethanol [periplasm] | several | - | - | -
FE2tex: Iron (II) transport via diffusion (extracellular to periplasm) | Fe2+ [extracellular space] ⇌ Fe2+ [periplasm] | several | - | - | -
FORtex: Formate transport via diffusion (extracellular to periplasm) | Formate [extracellular space] ⇌ Formate [periplasm] | several | - | - | -
FUMtex: Fumarate transport via diffusion (extracellular to periplasm) | Fumarate [extracellular space] ⇌ Fumarate [periplasm] | several | - | - | -
G3PCtex: Glycero-3-phosphocholine transport via diffusion (extracellular to periplasm) | Sn-Glycero-3-phosphocholine [extracellular space] ⇌ Sn-Glycero-3-phosphocholine [periplasm] | several | - | - | -
G3PItex: Glycero-3-phospho-1-inositol transport via diffusion (extracellular to periplasm) | Sn-Glycero-3-phospho-1-inositol [extracellular space] ⇌ Sn-Glycero-3-phospho-1-inositol [periplasm] | several | - | - | -
G3PStex: Glycerophosphserine transport via diffusion (extracellular to periplasm) | Glycerophosphoserine [extracellular space] ⇌ Glycerophosphoserine [periplasm] | several | - | - | -
GALCTNtex: D-galactonate transport via diffusion (extracellular to periplasm) | D-Galactonate [extracellular space] ⇌ D-Galactonate [periplasm] | several | - | - | -
GALCTtex: D-galactarte transport via diffusion (extracellular to periplasm) | D-Galactarate [extracellular space] ⇌ D-Galactarate [periplasm] | several | - | - | -
GALURtex: D-galacturonate transport via diffusion (extracellular to periplasm) | D-Galacturonate [extracellular space] ⇌ D-Galacturonate [periplasm] | several | - | - | -
GLCRtex: D-glucarate transport via diffusion (extracellular to periplasm) | D-Glucarate [extracellular space] ⇌ D-Glucarate [periplasm] | several | - | - | -
GLCtex: Glucose transport via diffusion (extracellular to periplasm) | D-Glucose [extracellular space] ⇌ D-Glucose [periplasm] | several | - | G_PA14_23030 [AO353_21395] | -
GLCURtex: D-glucuronat transport via diffusion (extracellular to periplasm) | D-Glucuronate [extracellular space] ⇌ D-Glucuronate [periplasm] | several | - | - | -
GLYALDtex: Glyceraldehyde transport via diffusion (extracellular to periplasm) | D-Glyceraldehyde [extracellular space] ⇌ D-Glyceraldehyde [periplasm] | several | - | - | -
GLYBtex: Glycine betaine transport via diffusion (extracellular to periplasm) | Glycine betaine [extracellular space] ⇌ Glycine betaine [periplasm] | several | - | - | -
GLYC2Ptex: Glycerol-2-phosphate transport via diffusion (extracellular to periplasm) | Glycerol 2-phosphate [extracellular space] ⇌ Glycerol 2-phosphate [periplasm] | several | - | - | -
GLYCtex: Glycerol transport via diffusion (extracellular to periplasm) | Glycerol [extracellular space] ⇌ Glycerol [periplasm] | several | - | G_PA14_23030 [AO353_21395] | -
H2Otex: H2O transport via diffusion (extracellular to periplasm) | H2O [extracellular space] ⇌ H2O [periplasm] | several | - | G_PA_s0001 [PA_s0001] | -
H2tex: Hydrogen transport via diffusion (extracellular to periplasm) | H2 [extracellular space] ⇌ H2 [periplasm] | several | - | - | -
HG2tex: Mercury (Hg+2) transport via diffusion (extracellular to periplasm) | Hg2+ [extracellular space] ⇌ Hg2+ [periplasm] | several | - | - | -
HIStex: L-histidine transport via diffusion (extracellular to periplasm) | L-Histidine [extracellular space] ⇌ L-Histidine [periplasm] | several | - | G_PA14_02020 [AO353_15380] | -
HOMtex: L-homoserine transport via diffusion (extracellular to periplasm) | L-Homoserine [extracellular space] ⇌ L-Homoserine [periplasm] | several | - | - | -
Htex: Proton transport via diffusion (extracellular to periplasm) | H+ [extracellular space] ⇌ H+ [periplasm] | several | - | - | -
HYXNtex: Hypoxanthine transport via diffusion (extracellular to periplasm) | Hypoxanthine [extracellular space] ⇌ Hypoxanthine [periplasm] | several | - | - | -
ICITtex: Citrate transport via diffusion extracellular to periplasm | Isocitrate [extracellular space] ⇌ Isocitrate [periplasm] | several | - | G_PA14_54520 [AO353_17585] | -
ILEtex: L-isoleucine transport via diffusion (extracellular to periplasm) | L-Isoleucine [extracellular space] ⇌ L-Isoleucine [periplasm] | several | - | - | -
INSTtex: Inositol transport via diffusion (extracellular to periplasm) | Myo-Inositol [extracellular space] ⇌ Myo-Inositol [periplasm] | several | - | - | -
Ktex: Potassium transport via diffusion (extracellular to periplasm) | Potassium [extracellular space] ⇌ Potassium [periplasm] | several | - | - | -
LEUtex: L-leucine transport via diffusion (extracellular to periplasm) | L-Leucine [extracellular space] ⇌ L-Leucine [periplasm] | several | - | - | -
L_LACtex: L-lactate transport via diffusion (extracellular to periplasm) | L-Lactate [extracellular space] ⇌ L-Lactate [periplasm] | several | - | - | -
LYStex: L-lysine transport via diffusion (extracellular to periplasm) | L-Lysine [extracellular space] ⇌ L-Lysine [periplasm] | several | 3.4.21.- | G_PA14_51880 [AO353_03630] | -
MALtex: Malate transport via diffusion (extracellular to periplasm) | L-Malate [extracellular space] ⇌ L-Malate [periplasm] | several | - | - | -
MEOHtex: Methanol transport via diffusion (extracellular to periplasm) | Methanol [extracellular space] ⇌ Methanol [periplasm] | several | - | G_PA_s0001 [PA_s0001] | -
MG2tex: Magnesium (Mg+2) transport via diffusion (extracellular to periplasm) | Magnesium [extracellular space] ⇌ Magnesium [periplasm] | several | - | - | -
MNtex: Manganese (Mn+2) transport via diffusion (extracellular to periplasm) | Mn2+ [extracellular space] ⇌ Mn2+ [periplasm] | several | - | - | -
MOBDtex: Molybdate transport via diffusion (extracellular to periplasm) | Molybdate [extracellular space] ⇌ Molybdate [periplasm] | several | - | - | -
NAtex: Sodium transport via diffusion (extracellular to periplasm) | Sodium [extracellular space] ⇌ Sodium [periplasm] | several | - | - | -
NH4tex: Ammonia transport via diffusion (extracellular to periplasm) | Ammonium [extracellular space] ⇌ Ammonium [periplasm] | several | - | - | -
NI2tex: Nickel transport via diffusion (extracellular to periplasm) | Nickel [extracellular space] ⇌ Nickel [periplasm] | several | - | - | -
NO2tex: Nitrite transport via diffusion (extracellular to periplasm) | Nitrite [extracellular space] ⇌ Nitrite [periplasm] | several | - | - | -
NOtex: Nitric oxide transport via diffusion (extracellular to periplasm) | Nitric oxide [extracellular space] ⇌ Nitric oxide [periplasm] | several | - | - | -
OAAtex: Oxaloacetate transport via diffusion extracellular to periplasm | Oxaloacetate [extracellular space] ⇌ Oxaloacetate [periplasm] | several | 5.3.2.2 | - | -
OROTtex: Orotate transport via diffusion (extracellular to periplasm) | Orotate [extracellular space] ⇌ Orotate [periplasm] | several | - | - | -
PHEtex: L-phenylalanine transport via diffusion (extracellular to periplasm) | L-Phenylalanine [extracellular space] ⇌ L-Phenylalanine [periplasm] | several | - | - | -
PItex: Phosphate transport via diffusion (extracellular to periplasm) | Phosphate [extracellular space] ⇌ Phosphate [periplasm] | several | - | G_PA14_21620 [PA14_21620] | -
PPAtex: Propionate transport via diffusion | Propionate (n-C3:0) [extracellular space] ⇌ Propionate (n-C3:0) [periplasm] | several | - | - | -
PPPNtex: 3-phenylpropionate transport via diffusion (extracellular to periplasm) | Phenylpropanoate [extracellular space] ⇌ Phenylpropanoate [periplasm] | several | - | - | -
PPTtex: Phosphonate transport via diffusion (extracellular to periplasm) | Phosphonate [extracellular space] ⇌ Phosphonate [periplasm] | several | - | - | -
PYRtex: Pyruvate transport via diffusion (extracellular to periplasm) | Pyruvate [extracellular space] ⇌ Pyruvate [periplasm] | several | - | - | -
RIBtex: Ribose transport via diffusion (extracellular to periplasm) | D-Ribose [extracellular space] ⇌ D-Ribose [periplasm] | several | - | - | -
SO3tex: Sulfite transport via diffusion (extracellular to periplasm) | Sulfite [extracellular space] ⇌ Sulfite [periplasm] | several | - | - | -
SO4tex: Sulfate transport via diffusion (extracellular to periplasm) | Sulfate [extracellular space] ⇌ Sulfate [periplasm] | several | - | - | -
SUCCtex: Succinate transport via diffusion (extracellular to periplasm) | Succinate [extracellular space] ⇌ Succinate [periplasm] | several | - | - | -
TARTRDtex: D-tartrate transport via diffusion (extracellular to periplasm) | D-tartrate [extracellular space] ⇌ D-tartrate [periplasm] | several | - | - | -
TRPtex: L-tryptophan transport via diffusion (extracellular to periplasm) | L-Tryptophan [extracellular space] ⇌ L-Tryptophan [periplasm] | several | - | - | -
TSULtex: Thiosulfate transport via diffusion (extracellular to periplasm) | Thiosulfate [extracellular space] ⇌ Thiosulfate [periplasm] | several | - | - | -
TTRCYCtex: Tetracycline transport via diffusion (extracellular to periplasm) | Tetracycline [extracellular space] ⇌ Tetracycline [periplasm] | several | - | - | -
UREAtex: Urea transport via diffusion (extracellular to periplasm) | Urea [extracellular space] ⇌ Urea [periplasm] | several | - | - | -
VALtex: L-valine transport via diffusion (extracellular to periplasm) | L-Valine [extracellular space] ⇌ L-Valine [periplasm] | several | - | - | -
XANtex: Xanthine transport via diffusion (extracellular to periplasm) | Xanthine [extracellular space] ⇌ Xanthine [periplasm] | several | - | - | -
Zn2tex: Zinc (Zn+2) transport via diffusion (extracellular to periplasm) | Zinc [extracellular space] ⇌ Zinc [periplasm] | several | - | - | -
ASNtex: L-asparagine transport via diffusion (extracellular to periplasm) | L-Asparagine [extracellular space] ⇌ L-Asparagine [periplasm] | several | - | - | -
ASO3tex: Arsenite transport via diffusion (extracellular to periplasm) | Arsenite [extracellular space] ⇌ Arsenite [periplasm] | several | - | - | -
GLNtex: L-glutamine transport via diffusion (extracellular to periplasm) | L-Glutamine [extracellular space] ⇌ L-Glutamine [periplasm] | several | - | - | -
MALDtex: D-Malate transport via diffusion (extracellular to periplasm) | D-Malate [extracellular space] ⇌ D-Malate [periplasm] | several | - | - | -
DINStex: Deoxyinosine transport via diffusion (extracellular to periplasm) | Deoxyinosine [extracellular space] ⇌ Deoxyinosine [periplasm] | several | - | - | -
CYTDtex: Cytidine transport via diffusion (extracellular to periplasm) | Cytidine [extracellular space] ⇌ Cytidine [periplasm] | several | - | - | -
THMtex: Thiamine transport via diffusion (extracellular to periplasm) | Thiamin [extracellular space] ⇌ Thiamin [periplasm] | several | - | - | -
DGSNtex: Deoxyguanosine transport via diffusion (extracellular to periplasm) | Deoxyguanosine [extracellular space] ⇌ Deoxyguanosine [periplasm] | several | - | - | -
ASCBtex: L-ascorbate transport via diffusion (extracellular to periplasm) | L-Ascorbate [extracellular space] ⇌ L-Ascorbate [periplasm] | several | - | - | -
GLCNtex: D-gluconate transport via diffusion (extracellular to periplasm) | D-Gluconate [extracellular space] ⇌ D-Gluconate [periplasm] | several | - | - | -
H2Stex: H2s transport via diffusion (extracellular to periplasm) | Hydrogen sulfide [extracellular space] ⇌ Hydrogen sulfide [periplasm] | several | - | - | -
METtex: L-methionine transport via diffusion (extracellular to periplasm) | L-Methionine [extracellular space] ⇌ L-Methionine [periplasm] | several | - | - | -
URAtex: Uracil transport via diffusion (extracellular to periplasm) | Uracil [extracellular space] ⇌ Uracil [periplasm] | several | - | - | -
SKMtex: Shikimate transport via diffusion (extracellular to periplasm) | Shikimate [extracellular space] ⇌ Shikimate [periplasm] | several | - | - | -
METDtex: D-methionine transport via diffusion (extracellular to periplasm) | D-Methionine [extracellular space] ⇌ D-Methionine [periplasm] | several | - | - | -
O2tex: Oxygen transport via diffusion (extracellular to periplasm) | O2 [extracellular space] ⇌ O2 [periplasm] | several | - | G_PA_s0001 [PA_s0001] | -
SERtex: L-serine transport via diffusion (extracellular to periplasm) | L-Serine [extracellular space] ⇌ L-Serine [periplasm] | several | - | - | -
ORNtex: Ornithine transport via diffusion (extracellular to periplasm) | Ornithine [extracellular space] ⇌ Ornithine [periplasm] | several | - | - | -
BUTtex: Butyrate transport via diffusion (extracellular to periplasm) | Butyrate (n-C4:0) [extracellular space] ⇌ Butyrate (n-C4:0) [periplasm] | several | - | - | -
GLYC3Ptex: Glycerol-3-phosphate transport via diffusion (extracellular to periplasm) | Glycerol 3-phosphate [extracellular space] ⇌ Glycerol 3-phosphate [periplasm] | several | - | G_PA14_69130 [AO353_08820] | -
DALAtex: D-Alanine transport via diffusion (extracellular to periplasm) | D-Alanine [extracellular space] ⇌ D-Alanine [periplasm] | several | - | - | -
NO3tex: Nitrate transport via diffusion (extracellular to periplasm) | Nitrate [extracellular space] ⇌ Nitrate [periplasm] | several | - | - | -
GLYCLTtex: Glycolate transport via diffusion (extracellular to periplasm) | Glycolate [periplasm] → Glycolate [extracellular space] | several | - | - | -
H2O2tex: Hydrogen peroxide transport via diffusion (external) | H2O2 [extracellular space] ⇌ Hydrogen peroxide [periplasm] | several | - | - | -
TYMtex: Tyramine transport via diffusion (extracellular to periplasm) | Tyramine [extracellular space] ⇌ Tyramine [periplasm] | several | - | - | -
ACACtex: Acetoacetate transport via diffusion (extracellular to periplasm) | Acetoacetate [extracellular space] ⇌ Acetoacetate [periplasm] | several | - | - | -
BALAtex: Beta-alanine transport via diffusion (extracellular to periplasm) | Beta-Alanine [extracellular space] ⇌ Beta-Alanine [periplasm] | several | - | - | -
FRUtex: D-fructose transport via diffusion (extracellular to periplasm) | D-Fructose [extracellular space] ⇌ D-Fructose [periplasm] | several | - | G_PA14_23030 [AO353_21395] or G_PA14_23030 [AO353_21395] | -
PTRCtex: Putrescine transport via diffusion (extracellular to periplasm) | Putrescine [extracellular space] ⇌ Putrescine [periplasm] | several | - | - | -
SPMDtex: Spermidine transport via diffusion (extracellular to periplasm) | Spermidine [extracellular space] ⇌ Spermidine [periplasm] | several | - | - | -
SUCRtex: Sucrose transport transport via diffusion (extracellular to periplasm) | Sucrose [extracellular space] ⇌ Sucrose [periplasm] | several | - | - | -